One subsystem of GramPositive.modeltemplate (Tjmoutinho/Lactobacillus), a genome-scale metabolic model of Lactiplantibacillus plantarum WCFS1: 11 reactions and 8 genes.
The model file names no subsystems; reactions are grouped by the subsystem or pathway that their identifiers have in BiGG, VMH, KEGG or MetaCyc, so a group may be only a fragment of its pathway.

1. CoA:apo-[acyl-carrier-protein] pantetheinephosphotransferase, EC 2.7.8.-, 2.7.8.7
   CoA + apo-ACP <-> Adenosine 3-5-bisphosphate + ACP  (cytosol)
   Genes: fig|220668.9.peg.430

2. ATP:pantothenate 4'-phosphotransferase, EC 2.7.1.33
   ATP + PAN <-> ADP + H+ + 4-phosphopantothenate  (cytosol)
   Genes: 220668_._9_._peg_._773 or 220668_._9_._peg_._773

3. (R)-4'-Phosphopantothenate:L-cysteine ligase, EC 6.3.2.5
   CTP + L-Cysteine + 4-phosphopantothenate -> PPi + CMP + 2 H+ + (R)-4'-Phosphopantothenoyl-L-cysteine  (cytosol)
   Genes: 220668_._9_._peg_._1362

4. ATP:pantothenate 4'-phosphotransferase, EC 2.7.1.33
   ATP + N-Pantothenoylcysteine <-> ADP + H+ + (R)-4'-Phosphopantothenoyl-L-cysteine  (cytosol)
   Genes: 220668_._9_._peg_._773

5. N-[(R)-4'-Phosphopantothenoyl]-L-cysteine carboxy-lyase, EC 4.1.1.36
   H+ + (R)-4'-Phosphopantothenoyl-L-cysteine -> CO2 + Phosphopantetheine  (cytosol)
   Genes: 220668_._9_._peg_._1362 and 220668_._9_._peg_._1362

6. ATP:pantetheine-4'-phosphate adenylyltransferase, EC 2.7.7.3
   ATP + Phosphopantetheine <-> PPi + Dephospho-CoA  (cytosol)
   Genes: 220668_._9_._peg_._1807

7. ATP:dephospho-CoA 3'-phosphotransferase, EC 2.7.1.24
   ATP + Dephospho-CoA -> ADP + CoA + H+  (cytosol)
   Genes: 220668_._9_._peg_._1270

8. ATP:pantothenate 4'-phosphotransferase, EC 2.7.1.33, 2.7.1.34
   ATP + Pantetheine <-> ADP + H+ + Phosphopantetheine  (cytosol)
   Genes: 220668_._9_._peg_._773

9. (R)-4'-Phosphopantothenate:L-cysteine ligase, EC 6.3.2.5, 6.3.2.51
   ATP + L-Cysteine + 4-phosphopantothenate -> PPi + AMP + 2 H+ + (R)-4'-Phosphopantothenoyl-L-cysteine  (cytosol)
   Genes: 220668_._9_._peg_._1362

10. (R)-Pantoate:NADP+ 2-oxidoreductase, EC 1.1.1.169
   NADP + Pantoate <-> NADPH + H+ + 2-Dehydropantoate  (cytosol)
   Genes: (220668_._9_._peg_._2130 or 220668_._9_._peg_._2334) or (220668_._9_._peg_._2130 or 220668_._9_._peg_._2334)

11. 5,10-Methylenetetrahydrofolate:3-methyl-2-oxobutanoate hydroxymethyltransferase, EC 2.1.2.11
   H2O + 3-Methyl-2-oxobutanoate + 5-10-Methylenetetrahydrofolate <-> Tetrahydrofolate + 2-Dehydropantoate  (cytosol)
   Genes: 220668_._9_._peg_._2275

Genes: fig|220668.9.peg.430, 220668_._9_._peg_._1362, 220668_._9_._peg_._1270, 220668_._9_._peg_._1807, 220668_._9_._peg_._773, 220668_._9_._peg_._2130, 220668_._9_._peg_._2334, 220668_._9_._peg_._2275

Subsystem: Pantothenate and CoA biosynthesis